SRR9220458.asm1 (Gibbons-Lab/2021_microbiome_course_data): Reactions with no subsystem
Organism: an organism or community that the file does not name
32 reactions and 34 genes.

1. Aryl alcohol dehydrogenase (AALDH)
   NADH + Phenylacetaldehyde <=> NAD+ + Phenylethyl alcohol  (cytosol)
   Genes: k141_279_6

2. Phosphoadenylyl selenate reductase  thioredoxin (ADSELR)
   3'-Phosphoadenylylselenate + Reduced thioredoxin => 2 H+ + Adenosine 3',5'-bisphosphate + Selenite + Oxidized thioredoxin  (cytosol)
   Genes: k141_298_18 or k141_588_3

3. Phosphomethylpyrimidine synthase (AHMMPS2)
   5-amino-1-(5-phospho-D-ribosyl)imidazole + S-Adenosyl-L-methionine => 4-Amino-2-methyl-5-phosphomethylpyrimidine + Carbon monoxide + 5'-Deoxyadenosine + Formate + H+ + L-Methionine  (cytosol)
   Genes: k141_460_4

4. 4-amino-5-hydroxymethyl-2-methylpyrimidine 5-phosphotransferase (ATP) (AHMMPDPT)
   4-Amino-2-methyl-5-phosphomethylpyrimidine + ATP => 2-Methyl-4-amino-5-hydroxymethylpyrimidine diphosphate + ADP + H+  (cytosol)

5. Biomass reaction (Growth)
   0.000223 10-Formyltetrahydrofolate + 0.513689 L-Alanine + 0.000223 S-Adenosyl-L-methionine + 0.295792 L-Arginine + 0.241055 L-Asparagine + 0.241055 L-Aspartate + 54.1248 ATP + 0.005205 Calcium + 0.005205 Chloride + 0.000576 CoA + 0.0001 Co2+ + 0.133508 CTP + 0.000709 Copper + 0.09158 L-Cysteine + 0.026166 DATP + 0.027017 DCTP + 0.027017 DGTP + 0.026166 DTTP + 0.000223 FAD + 0.006715 Fe2+ + 0.007808 Iron (Fe3+) + 0.26316 L-Glutamine + 0.26316 L-Glutamate + 0.612638 Glycine + 0.215096 GTP + 48.6015 H2O + 0.094738 L-Histidine + 0.290529 L-Isoleucine + 0.195193 Potassium + 0.450531 L-Leucine + 0.343161 L-Lysine + 0.153686 L-Methionine + 0.008675 Magnesium + 0.000223 5,10-Methylenetetrahydrofolate + 0.000691 Manganese + 0.0001 Menaquinol 8 + 0.001831 NAD+ + 0.000447 NADP+ + 0.185265 L-Phenylalanine + 0.221055 L-Proline + 0.000223 Pyridoxal 5'-phosphate + 0.000223 Riboflavin C17H20N4O6 + 0.215792 L-Serine + 0.004338 Sulfate + 0.000223 5,6,7,8-Tetrahydrofolate + 0.000223 Thiamine diphosphate + 0.253687 L-Threonine + 0.056843 L-Tryptophan + 0.137896 L-Tyrosine + 0.1 Undecaprenyl-diphospho-N-acetylmuramoyl-(N-acetylglucosamine)-L-ala-D-glu-meso-2,6-diaminopimeloyl-D-ala-D-ala + 0.144104 UTP + 0.423162 L-Valine + 0.000341 Zinc => 53.95 ADP + 53.95 H+ + 53.9457 Phosphate + 0.773903 Diphosphate  (cytosol)

6. Anthranilate synthase (NH3) (ANSN)
   Chorismate + Ammonia => Anthranilate + H2O + Pyruvate  (cytosol)
   Genes: k141_638_57 and k141_638_58

7. Pyruvate acetaldehydetransferase (decarboxylating) (ACLSa_1)
   2 H+ + Pyruvate + Thiamine diphosphate => 2-(alpha-Hydroxyethyl)thiamine diphosphate + CO2  (cytosol)
   Genes: k141_104_42 and k141_216_2 and k141_419_17

8. 2-aceto-2-hydroxybutanoate synthase (ACHBS2)
   2-(alpha-Hydroxyethyl)thiamine diphosphate + 2-Oxobutanoate => (S)-2-Aceto-2-hydroxybutanoate + H+ + Thiamine diphosphate  (cytosol)
   Genes: k141_104_42 and k141_216_2 and k141_419_17

9. PDC
   2-(alpha-Hydroxyethyl)thiamine diphosphate <=> Acetaldehyde + Thiamine diphosphate  (cytosol)

10. Acetolactate synthase (ACLSb_1)
   2-(alpha-Hydroxyethyl)thiamine diphosphate + Pyruvate => (S)-2-Acetolactate + H+ + Thiamine diphosphate  (cytosol)
   Genes: k141_104_42 and k141_216_2 and k141_419_17

11. L-aspartate oxidase (deaminating; oxaloacetate) (ASPO5_2)
   L-Aspartate + H2O + O2 => Hydrogen peroxide + H+ + Ammonia + Oxaloacetate  (cytosol)
   Genes: k141_648_7

12. Carbamate kinase (CBMK4)
   ATP + CO2 + Ammonia => ADP + Carbamoyl phosphate + H+  (cytosol)
   Genes: k141_244_1

13. CTP synthase (NH3) (CTPS1_2)
   ATP + Ammonia + UTP => ADP + CTP + H+ + Phosphate  (cytosol)
   Genes: k141_169_18

14. Cysteine lyase (nadph) (CYSLY3)
   L-Cysteine + H+ + NADPH => L-Alanine + Hydrogen sulfide + NADP+  (cytosol)
   Genes: k141_107_22
   MetaNetX MNXR97005

15. Diaminohydroxyphosphoribosylaminopyrimidine deaminase (DHPPDA_2)
   2 5 Diamino 6 hydroxy 4 5 phosphoribosylamino pyrimidine + H2O => 5-Amino-6-(5'-phosphoribosylamino)uracil + Ammonia  (cytosol)
   Genes: k141_79_166

16. FGFT
   N2-Formyl-N1-(5-phospho-D-ribosyl)glycinamide + 2 H+ + 5,6,7,8-Tetrahydrofolate => N1-(5-Phospho-D-ribosyl)glycinamide + H2O + 5,10-Methenyltetrahydrofolate  (cytosol)
   Genes: k141_206_4

17. Fumarate reductase NADH (FRDx)
   Fumarate + H+ + NADH => NAD+ + Succinate  (cytosol)
   Genes: k141_347_12

18. Glutamine synthetase (GLNS_1)
   ATP + L-Glutamate + Ammonia => ADP + L-Glutamine + Phosphate  (cytosol)
   Genes: k141_169_7 or k141_638_66

19. Glutamyl tRNA synthetase (GLUTRS_2)
   ATP + L-Glutamate + TRNA (Glu) => AMP + L-Glutamyl-tRNA(Glu) + Diphosphate  (cytosol)
   Genes: k141_79_37

20. Glycine oxidase (GOX)
   Glycine + H2O + O2 => Glyoxylate + Hydrogen peroxide + H+ + Ammonia  (cytosol)
   Genes: k141_437_38

21. Histidinol dehydrogenase (HISTDa_1)
   L-Histidinol + NAD+ => 2 H+ + L-Histidinal + NADH  (cytosol)
   Genes: k141_385_3

22. Histidinal dehydrogenase (HISTDb_1)
   H2O + L-Histidinal + NAD+ => H+ + L-Histidine + NADH  (cytosol)
   Genes: k141_385_3

23. Hydroxymethylbilane synthase (HMBS_1)
   H2O + 4 Porphobilinogen => 4 H+ + Hydroxymethylbilane + 4 Ammonia  (cytosol)
   Genes: k141_445_44

24. 2C-methyl-D-erythritol 2,4 cyclodiphosphate dehydratase (FRDX) (MECDPDH3_syn)
   2-C-methyl-D-erythritol 2,4-cyclodiphosphate + 2 Reduced ferredoxin + H+ => 2 Oxidized ferredoxin + 1-hydroxy-2-methyl-2-(E)-butenyl 4-diphosphate + H2O  (cytosol)
   Genes: k141_213_19

25. NADH peroxidase (NADHPO), EC 1.11.1.1
   Hydrogen peroxide + H+ + NADH => 2 H2O + NAD+  (cytosol)
   Genes: k141_342_4 or k141_358_31
   Rhea 18509, 18510; KEGG R00090; MetaNetX MNXR101879

26. NADH oxidase (NOX), EC 1.6.3.1, 1.6.3.3
   H+ + NADH + O2 => Hydrogen peroxide + NAD+  (cytosol)
   Genes: k141_516_1
   Rhea 11264, 11265; KEGG R07171; MetaNetX MNXR102010

27. L-phenylalanine oxidoreductase (decarboxylating) (PHEOR)
   O2 + L-Phenylalanine => CO2 + H2O + 2 Phenylacetamide  (cytosol)

28. Amidase (AMID2_1)
   H2O + 2 Phenylacetamide => H+ + Ammonia + Phenylacetic acid  (cytosol)
   Genes: k141_169_3

29. L-threonine deaminase (THRD_L_1)
   L-Threonine => 2-Oxobutanoate + H+ + Ammonia  (cytosol)
   Genes: k141_178_24

30. Tryptophan synthase (TRPS3_1)
   C'-(3-Indolyl)-glycerol 3-phosphate => Glyceraldehyde 3-phosphate + Indole  (cytosol)
   Genes: k141_638_62 and k141_638_63

31. Tryptophan synthase (TRPS2_1)
   Indole + L-Serine <=> H2O + L-Tryptophan  (cytosol)
   Genes: k141_638_62 and k141_638_63

32. Urease (UREA_1)
   H2O + Urea => CO2 + 2 Ammonia  (cytosol)
   Genes: k141_72_38 and k141_72_39 and k141_72_40 and k141_72_44